AGORA 1.03 Laribacter hongkongensis HLHK9: Thiamine metabolism
Organism: Laribacter hongkongensis HLHK9
8 reactions and 10 genes.

1. 4-amino-5-hydroxymethyl-2-methylpyrimidine synthetase
   5-amino-1-(5-phospho-D-ribosyl)imidazole + H2O -> 4-Amino-5-hydroxymethyl-2-methylpyrimidine + glycolaldehyde + 0.5 O2 + phosphate  (cytosol)
   Genes: 557598.5.peg.2490

2. hydroxymethylpyrimidine kinase (ATP), EC 2.7.1.49
   4-Amino-5-hydroxymethyl-2-methylpyrimidine + ATP -> 4-Amino-2-methyl-5-phosphomethylpyrimidine + ADP + H+  (cytosol)
   Genes: 557598.5.peg.2491 or 557598.5.peg.16

3. phosphomethylpyrimidine kinase, EC 2.7.4.7
   4-Amino-2-methyl-5-phosphomethylpyrimidine + ATP -> 2-Methyl-4-amino-5-hydroxymethylpyrimidine diphosphate + ADP  (cytosol)
   Genes: 557598.5.peg.2491 or 557598.5.peg.16

4. thiamine-phosphate diphosphorylase, EC 2.5.1.3
   2-Methyl-4-amino-5-hydroxymethylpyrimidine diphosphate + 4-Methyl-5-(2-phosphoethyl)-thiazole + H+ -> Diphosphate + Thiamin monophosphate  (cytosol)
   Genes: 557598.5.peg.2492

5. thiamine-phosphate kinase, EC 2.7.4.16
   ATP + Thiamin monophosphate -> ADP + Thiamine diphosphate  (cytosol)
   Genes: 557598.5.peg.2239

6. 4-amino-2-methyl-5-phosphomethylpyrimidine synthetase
   5-amino-1-(5-phospho-D-ribosyl)imidazole + H2O + NAD+ -> 4-Amino-2-methyl-5-phosphomethylpyrimidine + 2 Formate + 3 H+ + NADH  (cytosol)
   Genes: 557598.5.peg.2424

7. hydroxyethylthiazole kinase, EC 2.7.1.50
   4-Methyl-5-(2-hydroxyethyl)-thiazole + ATP -> 4-Methyl-5-(2-phosphoethyl)-thiazole + ADP + H+  (cytosol)
   Genes: 557598.5.peg.2493

8. thiazole phosphate synthesis
   ATP + L-cysteine + 1-deoxy-D-xylulose 5-phosphate + L-tyrosine -> 4-Hydroxy-benzyl alcohol + 4-Methyl-5-(2-phosphoethyl)-thiazole + L-alanine + AMP + CO2 + H2O + H+ + Diphosphate  (cytosol)
   Genes: 557598.5.peg.57 and 557598.5.peg.448 and 557598.5.peg.447

Genes: 557598.5.peg.2490, 557598.5.peg.2424, 557598.5.peg.2493, 557598.5.peg.2491, 557598.5.peg.16, 557598.5.peg.57, 557598.5.peg.448, 557598.5.peg.447, 557598.5.peg.2239, 557598.5.peg.2492